Cardiolipin Biosynthesis CL(i-13:0/a-21:0/i-21:0/22:0) (SMP0425177)

Organism: Mus musculus
Category: Metabolite Pathway / Metabolic

Summary
Cardiolipin (CL) is an important component of the inner mitochondrial membrane where it constitutes about 20% of the total lipid composition. It is essential for the optimal function of numerous enzymes that are involved in mitochondrial energy metabolism (Wikipedia). Cardiolipin biosynthesis occurs mainly in the mitochondria, but there also exists an alternative synthesis route for CDP-diacylglycerol that takes place in the endoplasmic reticulum. This second route may supplement this pathway. All membrane-localized enzymes are coloured dark green in the image. First, dihydroxyacetone phosphate (or glycerone phosphate) from glycolysis is used by the cytosolic enzyme glycerol-3-phosphate dehydrogenase [NAD(+)] to synthesize sn-glycerol 3-phosphate. Second, the mitochondrial outer membrane enzyme glycerol-3-phosphate acyltransferase esterifies an acyl-group to the sn-1 position of sn-glycerol 3-phosphate to form 1-acyl-sn-glycerol 3-phosphate (lysophosphatidic acid or LPA). Third, the enzyme 1-acyl-sn-glycerol-3-phosphate acyltransferase converts LPA into phosphatidic acid (PA or 1,2-diacyl-sn-glycerol 3-phosphate) by esterifying an acyl-group to the sn-2 position of the glycerol backbone. PA is then transferred to the inner mitochondrial membrane to continue cardiolipin synthesis. Fourth, magnesium-dependent phosphatidate cytidylyltransferase catalyzes the conversion of PA into CDP-diacylglycerol. Fifth, CDP-diacylglycerol--glycerol-3-phosphate 3-phosphatidyltransferase synthesizes phosphatidylglycerophosphate (PGP). Sixth, phosphatidylglycerophosphatase and protein-tyrosine phosphatase dephosphorylates PGP to form phosphatidylglycerol (PG). Last, cardiolipin synthase catalyzes the synthesis of cardiolipin by transferring a phosphatidyl group from a second CDP-diacylglycerol to PG. It requires a divalent metal cation cofactor.

References
PMID 3027100, PMID 3755721, PMID 3015943, PMID 1721057, PMID 16682971, PMID 16141072